# RNA degradation - Escherichia coli DH1
KEGG pathway edj03018
Organism: Escherichia coli DH1 (Prokaryotes > Bacteria > Enterobacteria > Escherichia)
Derived from the reference map by orthology, which does not show that the pathway is active here.
Class: Genetic Information Processing > Folding, sorting and degradation

The correct processing, quality control and turnover of cellular RNA molecules are critical to many aspects in the expression of genetic information. In eukaryotes, two major pathways of mRNA decay exist and both pathways are initiated by poly(A) shortening of the mRNA. In the 5' to 3' pathway, this is followed by decapping which then permits the 5' to 3' exonucleolytic degradation of transcripts. In the 3' to 5' pathway, the exosome, a large multisubunit complex, plays a key role. The exosome exists in archaeal cells, too. In bacteria, endoribonuclease E, a key enzyme involved in RNA decay and processing, organizes a protein complex called degradosome. RNase E or R interacts with the phosphate-dependent exoribonuclease polynucleotide phosphorylase, DEAD-box helicases, and additional factors in the RNA-degrading complex.

[Genes]
* nudH (ECDH1ME8569_2737): RNA pyrophosphohydrolase [K08311; EC 3.6.1.-]
* rne (ECDH1ME8569_1019): ribonuclease E [K08300; EC 3.1.26.12]
* rhlB (ECDH1ME8569_3661): ATP-dependent RNA helicase rhlB [K03732; EC 5.6.2.7]
* eno (ECDH1ME8569_2689): enolase [K01689; EC 4.2.1.11]
* pnp (ECDH1ME8569_3055): polynucleotide phosphorylase/polyadenylase [K00962; EC 2.7.7.8]
* rhlE (ECDH1ME8569_0750): ATP-dependent RNA helicase RhlE [K11927; EC 5.6.2.7]
* rnr (ECDH1ME8569_4036): exoribonuclease R [K12573; EC 3.1.13.1]
* deaD (ECDH1ME8569_3053): ATP-dependent RNA helicase DeaD [K05592; EC 5.6.2.7]
* recQ (ECDH1ME8569_3701): ATP-dependent DNA helicase RecQ [K03654; EC 5.6.2.4]
* rho (ECDH1ME8569_3664): transcription termination factor rho [K03628]
* pfkA (ECDH1ME8569_3785): 6-phosphofructokinase [K00850; EC 2.7.1.11]
* dnaK (ECDH1ME8569_0013): chaperone protein dnaK [K04043]
* groL (ECDH1ME8569_4001): 60 kDa chaperonin 1 [K04077; EC 5.6.1.7]
* hfq (ECDH1ME8569_4029): RNA-binding protein Hfq [K03666]
* ppk (ECDH1ME8569_2427): polyphosphate kinase [K00937; EC 2.7.4.1]
* pcnB (ECDH1ME8569_0137): poly(A) polymerase I [K00970; EC 2.7.7.19]
